Organism: Rattus norvegicus
Category: Metabolic

Description
A triglyceride (TG, triacylglycerol, TAG, or triacylglyceride) is an ester derived from glycerol and three fatty acids. Triglycerides are the main constituents of body fat in humans and other animals, as well as vegetable fat. They are also present in the blood to enable the bidirectional transference of adipose fat and blood glucose from the liver, and are a major component of human skin oils (Wikipedia). De novo biosynthesis of triglycerides is also known as the phosphatidic acid pathway, and it is mainly associated with the liver and adipose tissue. All membrane-localized enzymes are coloured dark green in the image. First, dihydroxyacetone phosphate (or glycerone phosphate) from glycolysis is used by the cytosolic enzyme glycerol-3-phosphate dehydrogenase [NAD(+)] to synthesize sn-glycerol 3-phosphate. Second, the mitochondrial outer membrane enzyme glycerol-3-phosphate acyltransferase esterifies an acyl-group to the sn-1 position of sn-glycerol 3-phosphate to form 1-acyl-sn-glycerol 3-phosphate (lysophosphatidic acid or LPA). The next three steps are localized to the endoplasmic reticulum membrane. The enzyme 1-acyl-sn-glycerol-3-phosphate acyltransferase converts LPA into phosphatidic acid (1,2-diacyl-sn-glycerol 3-phosphate) by esterifying an acyl-group to the sn-2 position of the glycerol backbone. Next, magnesium-dependent phosphatidate phosphatase catalyzes the conversion of phosphatidic acid into diacylglycerol. Last, the enzyme diacylglycerol O-acyltransferase synthesizes triacylglycerol from diacylglycerol and a fatty acyl-CoA.

Steps
1. NADH + Dihydroxyacetone phosphate + Hydrogen Ion => NAD + Glycerol 3-phosphate; enzyme: Glycerol-3-phosphate dehydrogenase [NAD(+)], cytoplasmic (Gpd1l)
2. Palmityl-CoA + Glycerol 3-phosphate => Coenzyme A + LPA(16:0/0:0); enzyme: Glycerol-3-phosphate acyltransferase 2, mitochondrial (Gpat2)
3. Transport: LPA(16:0/0:0) [Mitochondrial Outer Membrane] => LPA(16:0/0:0) [Endoplasmic Reticulum Membrane]
4. Linoleoyl-CoA + LPA(16:0/0:0) => Coenzyme A + PA(16:0/18:2(9Z,12Z)); enzyme: 1-acylglycerol-3-phosphate O-acyltransferase 1
5. Water + PA(16:0/18:2(9Z,12Z)) => DG(16:0/18:2(9Z,12Z)/0:0) + Phosphate; enzyme: Lipin 2
6. alpha-Linolenoyl-CoA + DG(16:0/18:2(9Z,12Z)/0:0) => Coenzyme A + TG(16:0/18:2(9Z,12Z)/18:3(9Z,12Z,15Z)); enzyme: Diacylglycerol O-acyltransferase (Dgat1)

Linked pathways
Glycolysis via Dihydroxyacetone phosphate

Proteins
Glycerol-3-phosphate dehydrogenase [NAD(+)] (Gpd1l, D3ZAP9); Glycerol-3-phosphate acyltransferase 2, mitochondrial (Gpat2, D3ZI76); 1-acylglycerol-3-phosphate O-acyltransferase 1; Lipin 2; Diacylglycerol O-acyltransferase 1 (Dgat1, Q9ERM3)

Metabolites
Coenzyme A; DG(16:0/18:2(9Z,12Z)/0:0); Dihydroxyacetone phosphate; Glycerol 3-phosphate; Hydrogen Ion; LPA(16:0/0:0); Linoleoyl-CoA; NAD; NADH; PA(16:0/18:2(9Z,12Z)); Palmityl-CoA; Phosphate; TG(16:0/18:2(9Z,12Z)/18:3(9Z,12Z,15Z)); Water; alpha-Linolenoyl-CoA

Pathway: De Novo Triacylglycerol Biosynthesis TG(16:0/18:2(9Z,12Z)/18:3(9Z,12Z,15Z)) (SMP0089256, PW090276)